Generated by homology with MetaCyc database (JunGeng/Microbiota-D3): N10-formyl-tetrahydrofolate biosynthesis
Organism: Coprococcus eutactus ATCC 27759
6 reactions and 6 genes.

reaction | equation | compartment | EC | gene rule | PMID
HOMOCYSMETB12-RXN: cob(I)alamin-dependent methionine synthase | 5-METHYL-THF-GLU-N + L-homocysteine → L-methionine + H4PteGlun | system | 2.1.1.13 | NQ536_RS06720 or NQ536_RS00670 | -
GLYOHMETRANS-RXN: serine hydroxymethyltransferase;5,10-methylenetetrahydrofolate:glycine hydroxymethyltransferase | L-serine + H4PteGlun ⇌ glycine + (-)CH2H4folate + H2O | system | 2.1.2.1 | glyA | -
1.5.1.20-RXN: 5,10-methylenetetrahydrofolate reductase;methylene tetrahydrofolate reductase | (-)CH2H4folate + NADH + H+ → 5-METHYL-THF-GLU-N + NAD+ | system | 1.5.1.20 | metF | -
THYMIDYLATESYN-RXN: dTMP synthase;thymidylate synthase;5,10-methylenetetrahydrofolate:dUMP C-methyltransferase | dUMP + (-)CH2H4folate → DIHYDROFOLATE-GLU-N + dTMP | system | 2.1.1.45 | thyA | -
METHYLENETHFDEHYDROG-NADP-RXN: NADP-dependent methylene tetrahydrofolate dehydrogenase;NADP+-dependent methylenetetrahydrofolate dehydrogenase;NADP-dependent methylenetetrahydrofolate dehydrogenase;5,10-methylenetetrahydrofolate:NADP+ oxidoreductase | (-)CH2H4folate + NADP+ ⇌ 5-10-METHENYL-THF-GLU-N + NADPH | system | 1.5.1.5 | folD | -
METHENYLTHFCYCLOHYDRO-RXN: methenyl tetrahydrofolate cyclohydrolase;methenyltetrahydrofolate cyclohydrolase;5,10-methenyltetrahydrofolate 5-hydrolase (decyclizing);5,10-methenyl-tetrahydropteroyl-[gamma-Glu] 5-hydrolase (decyclizing) | 5-10-METHENYL-THF-GLU-N + H2O ⇌ FORMYL-THF-GLU-N + H+ | system | 3.5.4.9 | folD | -